One subsystem of No description (dengxiao01/model_contorl), a genome-scale metabolic model of Mycolicibacterium smegmatis MC2 155: 4 reactions and 5 genes.
The model file names no subsystems; reactions are grouped by the subsystem or pathway that their identifiers have in BiGG, VMH, KEGG or MetaCyc, so a group may be only a fragment of its pathway.

1. mnxr102097, EC 1.1.1.38, 1.1.1.40, 4.1.1.112, 4.1.1.3, 4.1.1.32, 4.1.2.52, 4.1.3.16, 4.1.3.17, 4.1.3.39, 4.4.1.1
   CO2 + pyruvate ⇌ H(+) + oxaloacetate  (generic compartment 1)
   Genes: rraA;MSMEG_6439;MSMEI_6271
   Rhea 15641, 15642; KEGG R00217; MetaNetX MNXR102097

2. mnxr190509, EC 1.2.1.10, 1.2.1.57
   NADH + acetyl-CoA + H(+) ⇌ CoA + acetaldehyde + NAD(+)  (generic compartment 1)
   Genes: MSMEG_4149;MSMEI_4051 or mhpF;MSMEG_5939;MSMEI_5779
   Rhea 23288, 23289; KEGG R00228; MetaNetX MNXR190509

3. mnxr190571, EC 6.2.1.1, 6.2.1.17
   acetyl-CoA + diphosphate + AMP ⇌ acetate + ATP + CoA  (generic compartment 1)
   Genes: acsA;MSMEG_6179;MSMEI_6020
   Rhea 23176, 23177; KEGG R00235; MetaNetX MNXR190571

4. mnxr95269, EC 2.7.2.1, 2.7.2.15, 2.7.2.2
   acetate + ATP ⇌ acetyl phosphate + ADP  (generic compartment 1)
   Genes: ackA;MSMEG_0784;MSMEI_0768
   Rhea 11352, 11353; KEGG R00315; MetaNetX MNXR95269

Genes: rraA;MSMEG_6439;MSMEI_6271, MSMEG_4149;MSMEI_4051, mhpF;MSMEG_5939;MSMEI_5779, acsA;MSMEG_6179;MSMEI_6020, ackA;MSMEG_0784;MSMEI_0768

Subsystem: Pyruvate metabolism